One subsystem of AGORA2 Streptococcus sp BS35b, a genome-scale metabolic model of Streptococcus sp BS35b, version 2.01: 3 reactions and 2 genes.

reaction | equation | compartment | EC | gene rule | PMID
6, 7-Dihydropteridine Reductase | 6,7-dihydrobiopterin + proton + Nicotinamide adenine dinucleotide - reduced → Nicotinamide adenine dinucleotide + 5,6,7,8-tetrahydrobiopterin | cytosol | 1.5.1.34 | HMPREF1149_RS05990 | -
GTP Cyclohydrolase I | GTP + Water → 7,8-dihydroneopterin 3-triphosphate(4-) + Formate + proton | cytosol | 3.5.4.16 | HMPREF1149_RS10875 | -
NADPH:6, 7-Dihydropteridine Oxidoreductase Ec:1.5.1.34 | 6,7-dihydrobiopterin + proton + Nicotinamide adenine dinucleotide phosphate - reduced → Nicotinamide adenine dinucleotide phosphate + 5,6,7,8-tetrahydrobiopterin | cytosol | - | HMPREF1149_RS05990 | -

Subsystem: Tetrahydrobiopterin metabolism